iPiccel952 (pnnl/p_celeri_GEM): Transport, thylakoid lumen
Organism: an organism or community that the file does not name
16 reactions.

1. alpha-carotene_transport (ACAROtu)
   alpha-Carotene [chloroplast] ⇌ alpha-Carotene [thylakoid lumen]
   MetaNetX MNXR95214

2. beta carotene transport (Thylakoid Lumen) (CAROtu)
   beta-Carotene [thylakoid lumen] → beta-Carotene [chloroplast]
   MetaNetX MNXR96450

3. chlorophyll a transport, lumen (CHLAtu)
   Chlorophyll a [chloroplast] ⇌ Chlorophyll a [thylakoid lumen]
   MetaNetX MNXR96677

4. chlorophyllide b transport, lumen (CHLDBtu)
   Chlorophyllide b [chloroplast] ⇌ Chlorophyllide b [thylakoid lumen]
   MetaNetX MNXR96684

5. gamma-carotene_transport (GCAROtu)
   gamma-Carotene [chloroplast] → gamma-Carotene [thylakoid lumen]
   MetaNetX MNXR100062

6. Geranylgeranyl diphosphate transport via diffusion, thylakoid lumen (GGDPtu)
   Geranylgeranyl diphosphate [chloroplast] ⇌ Geranylgeranyl diphosphate [thylakoid lumen]
   MetaNetX MNXR100112

7. oxidized glutathione transport via diffusion, lumen (GTHOXtu)
   Oxidized glutathione [chloroplast] ⇌ Oxidized glutathione [thylakoid lumen]
   MetaNetX MNXR100443

8. reduced glutathione transport via diffusion, lumen (GTHRDtu)
   Reduced glutathione [chloroplast] ⇌ Reduced glutathione [thylakoid lumen]
   MetaNetX MNXR100449

9. H2O transport by passive diffusion, Thylakoid Lumen (H2Othu)
   H2O [thylakoid lumen] → H2O [chloroplast]
   Rhea 29667, 29668; MetaNetX MNXR98641

10. proton transport via diffusion, thylakoid lumen (Htu)
   H+ [chloroplast] ⇌ H+ [thylakoid lumen]
   Rhea 34979, 34980; MetaNetX MNXR100765

11. NADPH transport by free diffusion, Thylakoid Lumen (NADPHtu)
   NADPH [chloroplast] ⇌ NADPH [thylakoid lumen]
   MetaNetX MNXR101894

12. NADP transport by free diffusion, Thylakoid Lumen (NADPtu)
   NADP+ [chloroplast] ⇌ NADP+ [thylakoid lumen]
   MetaNetX MNXR101896

13. O2 transport (diffusion), Thylakoid Lumen (O2trhu)
   O2 [chloroplast] ⇌ O2 [thylakoid lumen]
   MetaNetX MNXR102090

14. Isopentenyl diphosphate transport via diffusion, thylakoid lumen (PDPtu)
   Phytyl diphosphate [chloroplast] ⇌ Phytyl diphosphate [thylakoid lumen]
   MetaNetX MNXR102434

15. Diphosphate transport via diffusion, thylakoid lumen (PPItu)
   Diphosphate [chloroplast] ⇌ Diphosphate [thylakoid lumen]
   MetaNetX MNXR103112

16. chlorophyllide a transport via ABC system, thylakoid lumen (CHLDA1tu)
   ATP [chloroplast] + Chlorophyllide a [thylakoid lumen] + H2O [chloroplast] ⇌ ADP [chloroplast] + Chlorophyllide a [chloroplast] + Phosphate [chloroplast]
   MetaNetX MNXR96680